Pathway: Flagellar assembly - Chlamydia muridarum Nigg CM972
KEGG pathway cmur02040
Organism: Chlamydia muridarum Nigg CM972 (Prokaryotes > Bacteria > Chlamydiota > Chlamydia)
Projected from a reference pathway through KEGG orthologs, so not all of it need apply to this organism.
Class: Cellular Processes > Cell motility

## Genes
* Y015_00490: type III secretion system protein [K02409]
* Y015_00485: type III secretory flagellar biosynthesis [K02411]
* Y015_00480: type III secretion system ATPase [K02412; EC 7.4.2.8]
* Y015_00220: type III secretion system protein [K02417]
* Y015_01735: type III secretion system protein [K02400]
* Y015_04795: RNA polymerase sigma factor [K03086]
* Y015_04765: RNA polymerase sigma54 factor [K03092]
* Y015_01740: RNA polymerase sigma 70 [K02405]
